Reactions with no subsystem in Vibrio vulnificus (strain MO6-24/O) (part 4 of 6)
Subsystem of Path2Models BMID000000141023, a genome-scale metabolic model of Vibrio vulnificus (strain MO6-24/O). It holds 846 reactions and 686 genes.

433. Formyl-L-methionyl peptide amidohydrolase (MNXR7342_i), EC 3.5.1.88
   H2O + formyl-L-methionyl peptide <=> H(+) + formate + methionyl peptide  (intracellular)
   Genes: MetaCyc_GJJH_4370_MONOMER or MetaCyc_GJJH_38_MONOMER

434. MNXR37985_i
   H2O + 4-deoxy-4-formamido-α-L-arabinopyranosyl ditrans,octacis-undecaprenyl phosphate <=> 4-amino-4-deoxy-alpha-L-arabinopyranosyl ditrans,octacis-undecaprenyl phosphate + formate  (intracellular)

435. MNXR63857_i, EC 2.4.2.43
   2 4-amino-4-deoxy-alpha-L-arabinopyranosyl ditrans,octacis-undecaprenyl phosphate + Kdo2-lipid A(6-) <=> (beta-L-Ara4N)2-(KDO)2-lipid A(2-) + 2 ditrans,octacis-undecaprenyl phosphate  (intracellular)
   Genes: MetaCyc_GJJH_3339_MONOMER

436. MNXR63867_i, EC 2.7.8.30
   UDP + 4-deoxy-4-formamido-α-L-arabinopyranosyl ditrans,octacis-undecaprenyl phosphate <=> UDP-4-deoxy-4-formamido-beta-L-arabinose + ditrans,octacis-undecaprenyl phosphate  (intracellular)

437. MNXR37391_i, EC 2.7.8.13
   ditrans,octacis-undecaprenyl phosphate + UDP-N-acetylmuramoyl-L-alanyl-γ-D-glutamyl-L-lysyl-D-alanine <=> N-acetylmuramoyl-L-alanyl-γ-D-glutamyl-L-lysyl- D-alanyl-diphosphoundecaprenol + UMP(2-)  (intracellular)
   Genes: MetaCyc_GJJH_2692_MONOMER

438. MNXR62354_i, EC 2.4.1.227
   H(+) + N-acetylmuramoyl-L-alanyl-D-glutamyl-L-lysyl-D-alanine-diphosphoundecaprenyl-N-acetylglucosamine + UDP <=> N-acetylmuramoyl-L-alanyl-γ-D-glutamyl-L-lysyl- D-alanyl-diphosphoundecaprenol + UDP-N-acetyl-alpha-D-glucosamine(2-)  (intracellular)
   Genes: MetaCyc_GJJH_2689_MONOMER

439. MNXR62270_i, EC 2.4.1.227
   H(+) + N-acetylglucosamine--N-acetylmuramyl-(pentapeptide) pyrophosphoryl-decaprenol + UDP <=> N-acetylmuramoyl-pentapeptide-diphospho-decaprenol + UDP-N-acetyl-alpha-D-glucosamine(2-)  (intracellular)
   Genes: MetaCyc_GJJH_2689_MONOMER

440. MNXR62269_i, EC 2.7.8.-
   UDP-N-acetylmuramoyl-L-alanyl-D-glutamyl-6-carboxy-L-lysyl-D-alanyl-D-alanine + trans,octacis-decaprenyl phosphate <=> N-acetylmuramoyl-pentapeptide-diphospho-decaprenol + UMP(2-)  (intracellular)
   Genes: MetaCyc_GJJH_2692_MONOMER

441. MNXR36198_i, EC 2.7.8.13
   UDP-N-acetylmuramoyl-L-alanyl-gamma-D-glutamyl-L-lysyl-D-alanyl-D-alanine(3-) + ditrans,octacis-undecaprenyl phosphate <=> undecaprenyldiphosphonato-N-acetylmuramoyl-L-alanyl-D-gamma-glutamyl-L-lysyl-D-alanyl-D-alanine + UMP(2-)  (intracellular)
   Genes: MetaCyc_GJJH_2692_MONOMER

442. RXN-14025
   UMP(2-) + H2O <=> uridine + phosphate  (intracellular)

443. MNXR63351_i
   2 H(+) + H2O + dioxygen + 4-Imidazolone-5-propanoate <=> NH4(+) + formate + 4-oxoglutaramate  (intracellular)

444. MNXR22864_i
   H2O + formyl-isoglutamine <=> formate + L-isoglutamine  (intracellular)

445. GTP 7,8-8,9-dihydrolase (MNXR2834_i), EC 3.5.4.16
   H2O + GTP <=> H(+) + formate + 7,8-dihydroneopterin 3'-triphosphate(4-)  (intracellular)
   Genes: MetaCyc_GJJH_4141_MONOMER

446. glycinamide ribonucleotide transformylase (MNXR2552_i), EC 2.1.2.-
   H(+) + N(2)-formyl-N(1)-(5-phospho-D-ribosyl)glycinamide(2-) + ADP + phosphate <=> ATP + formate + N(1)-(5-phospho-D-ribosyl)glycinamide(1-)  (intracellular)
   Genes: MetaCyc_GJJH_1332_MONOMER

447. MNXR57577_i, EC 4.1.99.17
   3 H(+) + 5'-deoxyadenosine + formate + L-methionine zwitterion + 4-amino-2-methyl-5-phosphonatomethylpyrimidine(2-) + carbon monoxide <=> S-adenosyl-L-methionine + 5-amino-1-(5-phosphonato-D-ribosyl)imidazol-3-ium  (intracellular)
   Genes: MetaCyc_GJJH_3061_MONOMER

448. MNXR4115_i, EC 2.1.1.130
   H(+) + precorrin-3A(7-) + S-adenosyl-L-homocysteine <=> S-adenosyl-L-methionine + precorrin-2(7-)  (intracellular)
   Genes: MetaCyc_GJJH_4008_MONOMER

449. MNXR63613_i, EC 4.99.1.3
   4 H(+) + cobalt-precorrin-2 <=> precorrin-2(7-) + Co(2+)  (intracellular)

450. MNXR9219_i, EC 2.1.1.196
   2 H(+) + S-adenosyl-L-methionine + cobalt-precorrin-7 <=> CO(2) + S-adenosyl-L-homocysteine + cobalt-precorrin-8x  (intracellular)

451. MNXR37818_i
   cobalt-precorrin-8x <=> cobyrinate  (intracellular)

452. MNXR63614_i, EC 6.3.5.11
   2 H2O + 2 ATP + 2 L-glutamine zwitterion + cobyrinate <=> 3 H(+) + 2 ADP + 2 L-glutamate + 2 phosphate + cob(II)yrinic acid a,c diamide(4-)  (intracellular)

453. MNXR62101_i, EC 1.16.8.1
   3 H(+) + flavin mononucleotide + 2 cob(I)yrinate a,c-diamide <=> FMNH2 + 2 cob(II)yrinic acid a,c diamide(4-)  (intracellular)
   Genes: MetaCyc_GJJH_2297_MONOMER

454. MNXR37935_i, EC 6.3.2.17
   a 5,10-methylene-tetrahydrofolate + ATP + L-glutamate <=> a 5,10-methylene-tetrahydrofolate + ADP + phosphate  (intracellular)

455. MNXR37108_i, EC 6.3.2.17
   a tetrahydrofolate-glutamate + ATP + L-glutamate <=> a tetrahydrofolate-glutamate + ADP + phosphate  (intracellular)

456. MNXR61606_i, EC 2.6.1.57
   2-oxoglutarate + aromatic amino acid <=> L-glutamate + an aromatic oxo-acid  (intracellular)
   Genes: MetaCyc_GJJH_2198_MONOMER

457. MNXR62712_i, EC 2.6.1.-
   H(+) + 2-oxoglutarate + an aminated amine donor <=> L-glutamate + a deaminated amine donor  (intracellular)

458. MNXR63001_i
   L-glutamate + N-acetylglutaminylglutamine amide <=> L-glutamine zwitterion + N-acetylglutaminylglutamine  (intracellular)
   Genes: MetaCyc_GJJH_854_MONOMER

459. MNXR63000_i
   H(+) + CoA + H2O + N-acetylglutaminylglutamine <=> acetyl-CoA(4-) + 2 L-glutamine zwitterion  (intracellular)

460. MNXR62028_i, EC 2.3.1.9
   CoA + 2-methylacetoacetyl-CoA(4-) <=> acetyl-CoA(4-) + propanoyl-CoA  (intracellular)
   Genes: MetaCyc_GJJH_4094_MONOMER

461. MNXR61478_i, EC 2.3.3.5
   H2O + oxaloacetate + propanoyl-CoA <=> H(+) + CoA + (2S,3S)-2-methylcitrate(3-)  (intracellular)
   Genes: MetaCyc_GJJH_1763_MONOMER

462. MNXR33677_i, EC 4.2.1.79
   (Z)-but-2-ene-1,2,3-tricarboxylate + H2O <=> (2S,3S)-2-methylcitrate(3-)  (intracellular)
   Genes: MetaCyc_GJJH_1762_MONOMER

463. MNXR63950_i, EC 2.3.1.16, 2.3.1.n11
   CoA + 3-oxo-5,6-dehydrosuberyl-CoA <=> acetyl-CoA(4-) + 2,3-dehydroadipyl-CoA  (intracellular)
   Genes: MetaCyc_GJJH_3079_MONOMER

464. MNXR63951_i, EC 4.2.1.17
   H2O + 2,3-dehydroadipyl-CoA <=> 3-hydroxyadipyl-CoA  (intracellular)
   Genes: MetaCyc_GJJH_4090_MONOMER

465. MNXR63213_i, EC 2.3.1.174
   CoA + 3-oxoadipyl-CoA(5-) <=> acetyl-CoA(4-) + succinyl-CoA  (intracellular)
   Genes: MetaCyc_GJJH_3079_MONOMER

466. MNXR61980_i, EC 2.3.1.46
   CoA + O-succinyl-L-homoserinate(1-) <=> L-homoserine zwitterion + succinyl-CoA  (intracellular)
   Genes: MetaCyc_GJJH_1802_MONOMER

467. MNXR64187_i, EC 6.2.1.5
   ADP + phosphate + succinyl-CoA <=> CoA + succinate(2-) + ATP  (intracellular)
   Genes: MetaCyc_GJJH_4025_MONOMER or MetaCyc_GJJH_2278_MONOMER or MetaCyc_GJJH_2279_MONOMER

468. R02508 (MNXR15065_i), EC 2.5.1.48
   H(+) + succinate(2-) + cystathionine <=> L-cysteine zwitterion + O-succinyl-L-homoserinate(1-)  (intracellular)
   Genes: VVMO6_00305

469. MNXR21031_i
   (5-hydroxyindol-3-yl)acetaldehyde + L-cysteine zwitterion <=> 5-hydroxyindole thiazolidine carboxylate + H2O  (intracellular)

470. MNXR49832_i, EC 2.8.1.7
   L-cysteine zwitterion + a [ThiI sulfur-carrier protein]-L-cysteine <=> a [ThiI sulfur-carrier protein]-S-sulfanylcysteine + L-alanine zwitterion  (intracellular)
   Genes: MetaCyc_GJJH_767_MONOMER or MetaCyc_GJJH_768_MONOMER or MetaCyc_GJJH_1835_MONOMER or MetaCyc_GJJH_2542_MONOMER

471. MNXR24016_i
   a ThiI sulfur-carrier protein + AMP + a thiocarboxy-adenylated-[ThiS-Protein] <=> a [ThiI sulfur-carrier protein]-S-sulfanylcysteine + a carboxy-adenylated-[ThiS sulfur-carrier protein]  (intracellular)

472. MNXR37414_i, EC 2.3.1.47
   H(+) + a pimelyl-[acp] + L-alanine zwitterion <=> 8-amino-7-oxononanoic acid zwitterion + CO(2) + holo-[acyl-carrier protein]  (intracellular)
   Genes: MetaCyc_GJJH_1960_MONOMER or MetaCyc_GJJH_1961_MONOMER

473. MNXR64009_i, EC 2.3.1.41
   a cis-delta17-C36:1-[acp] + a malonyl-[acp] <=> a cis-delta19-3-oxo-C38:1-[acp] + CO(2) + holo-[acyl-carrier protein]  (intracellular)
   Genes: MetaCyc_GJJH_3961_MONOMER or MetaCyc_GJJH_807_MONOMER or MetaCyc_GJJH_942_MONOMER or MetaCyc_GJJH_2016_MONOMER or MetaCyc_GJJH_2020_MONOMER or MetaCyc_GJJH_2243_MONOMER or MetaCyc_GJJH_2246_MONOMER

474. MNXR64020_i, EC 2.3.1.41
   a cis-delta11-3-oxo-C30:1-[acp] + CO(2) + holo-[acyl-carrier protein] <=> a cis-delta9-C28:1-[acp] + a malonyl-[acp]  (intracellular)
   Genes: MetaCyc_GJJH_3961_MONOMER or MetaCyc_GJJH_807_MONOMER or MetaCyc_GJJH_942_MONOMER or MetaCyc_GJJH_2016_MONOMER or MetaCyc_GJJH_2020_MONOMER or MetaCyc_GJJH_2243_MONOMER or MetaCyc_GJJH_2246_MONOMER

475. MNXR64045_i, EC 2.3.1.41
   a cis-delta5-C24:1-[acp] + a malonyl-[acp] <=> a cis-delta7-3-oxo-C26:1-[acp] + CO(2) + holo-[acyl-carrier protein]  (intracellular)
   Genes: MetaCyc_GJJH_3961_MONOMER or MetaCyc_GJJH_807_MONOMER or MetaCyc_GJJH_942_MONOMER or MetaCyc_GJJH_2016_MONOMER or MetaCyc_GJJH_2020_MONOMER or MetaCyc_GJJH_2243_MONOMER or MetaCyc_GJJH_2246_MONOMER

476. MNXR64034_i, EC 2.3.1.41
   a cis-delta11-C30:1-[acp] + a malonyl-[acp] <=> a cis-delta13-3-oxo-C32:1-[acp] + CO(2) + holo-[acyl-carrier protein]  (intracellular)
   Genes: MetaCyc_GJJH_3961_MONOMER or MetaCyc_GJJH_807_MONOMER or MetaCyc_GJJH_942_MONOMER or MetaCyc_GJJH_2016_MONOMER or MetaCyc_GJJH_2020_MONOMER or MetaCyc_GJJH_2243_MONOMER or MetaCyc_GJJH_2246_MONOMER

477. MNXR64047_i, EC 2.3.1.41
   a cis-delta13-C32:1-[acp] + a malonyl-[acp] <=> a cis-delta15-3-oxo-C34:1-[acp] + CO(2) + holo-[acyl-carrier protein]  (intracellular)
   Genes: MetaCyc_GJJH_3961_MONOMER or MetaCyc_GJJH_807_MONOMER or MetaCyc_GJJH_942_MONOMER or MetaCyc_GJJH_2016_MONOMER or MetaCyc_GJJH_2020_MONOMER or MetaCyc_GJJH_2243_MONOMER or MetaCyc_GJJH_2246_MONOMER

478. MNXR64038_i, EC 2.3.1.41
   a cis-docos-3-enoyl-[acp] + a malonyl-[acp] <=> a cis-delta5-3-oxo-C24:1-[acp] + CO(2) + holo-[acyl-carrier protein]  (intracellular)
   Genes: MetaCyc_GJJH_3961_MONOMER or MetaCyc_GJJH_807_MONOMER or MetaCyc_GJJH_942_MONOMER or MetaCyc_GJJH_2016_MONOMER or MetaCyc_GJJH_2020_MONOMER or MetaCyc_GJJH_2243_MONOMER or MetaCyc_GJJH_2246_MONOMER

479. MNXR47463_i, EC 2.3.1.41
   CO(2) + an acetoacetyl-[acp] + holo-[acyl-carrier protein] <=> acetyl-[acyl-carrier protein] + a malonyl-[acp]  (intracellular)
   Genes: MetaCyc_GJJH_2230_MONOMER

480. MNXR62388_i, EC 2.3.1.180
   a 3-oxo-glutaryl-[acp] methyl ester + CoA + CO(2) <=> a malonyl-[acp] + malonyl-CoA methyl ester  (intracellular)

481. MNXR62017_i, EC 2.3.1.39
   H(+) + holo-[acyl-carrier protein] + malonyl-CoA <=> CoA + a malonyl-[acp]  (intracellular)
   Genes: MetaCyc_GJJH_2019_MONOMER

482. MNXR38007_i, EC 2.3.1.51
   1-palmitoyl-sn-glycerol 3-phosphate + a palmitoyl-[acp] <=> dipalmitoyl phosphatidate + holo-[acyl-carrier protein]  (intracellular)
   Genes: MetaCyc_GJJH_4309_MONOMER or MetaCyc_GJJH_1733_MONOMER or MetaCyc_GJJH_2189_MONOMER or MetaCyc_GJJH_2787_MONOMER

483. MNXR37887_i, EC 3.1.2.14
   H2O + a palmitoyl-[acp] <=> H(+) + palmitate + holo-[acyl-carrier protein]  (intracellular)

484. MNXR22144_i, EC 3.1.1.32
   H2O + 1-palmitoyl-2-linoleoyl-phosphatidylcholine <=> H(+) + palmitate + 2-18:2(9Z,12Z)-lysophosphatidylcholine  (intracellular)

485. MNXR63793_i, EC 2.3.1.41
   H(+) + a hexanoyl-[acp] + malonyl-CoA <=> CoA + CO(2) + a 3-oxo-octanoyl-[acp]  (intracellular)
   Genes: MetaCyc_GJJH_3961_MONOMER or MetaCyc_GJJH_807_MONOMER or MetaCyc_GJJH_942_MONOMER or MetaCyc_GJJH_2016_MONOMER or MetaCyc_GJJH_2020_MONOMER or MetaCyc_GJJH_2243_MONOMER or MetaCyc_GJJH_2246_MONOMER

486. MNXR63219_i
   H(+) + a 2(R)-hydroperoxy fatty acid <=> CO(2) + H2O + fatty aldehyde  (intracellular)

487. MNXR62871_i, EC 4.1.1.-
   H(+) + 3-oxo monocarboxylic acid <=> CO(2) + methyl ketone  (intracellular)

488. MNXR22886_i, EC 4.1.1.72
   H(+) + 3-methyl-2-oxobutanoate <=> CO(2) + isobutyraldehyde  (intracellular)
   Genes: MetaCyc_GJJH_23_MONOMER

489. MNXR61836_i, EC 2.3.1.37
   H(+) + glycine + succinyl-CoA <=> CoA + CO(2) + 5-aminolevulinate  (intracellular)
   Genes: MetaCyc_GJJH_3389_MONOMER

490. MNXR61998_i, EC 1.2.4.4
   H(+) + 4-methyl-2-oxopentanoate + an [apo BCAA dehydrogenase E2 protein] N6-lipoyl-L-lysine <=> a [apo BCAA dehydrogenase E2 protein] N6-S-[3-methylbutanoyl]dihydrolipoyl-L-lysine + CO(2)  (intracellular)
   Genes: MetaCyc_GJJH_4073_MONOMER or MetaCyc_GJJH_4074_MONOMER

491. MNXR55224_i, EC 2.5.1.74
   H(+) + 1,4-dihydroxy-2-naphthoate + all-trans-Octaprenyl diphosphate <=> diphosphate(3-) + CO(2) + 2-demethylmenaquinol-8  (intracellular)
   Genes: MetaCyc_GJJH_328_MONOMER

492. MNXR24112_i, EC 1.2.4.1
   H(+) + pyruvate + a [pyruvate dehydrogenase E2 protein] N6-lipoyl-L-lysine <=> CO(2) + a [pyruvate dehydrogenase E2 protein] N6-S-acetyldihydrolipoyl-L-lysine  (intracellular)
   Genes: MetaCyc_GJJH_3680_MONOMER or MetaCyc_GJJH_602_MONOMER

493. MNXR24111_i, EC 2.3.1.12
   CoA + a [pyruvate dehydrogenase E2 protein] N6-S-acetyldihydrolipoyl-L-lysine <=> a [pyruvate dehydrogenase E2 protein] N6-dihydrolipoyl-L-lysine + acetyl-CoA(4-)  (intracellular)
   Genes: MetaCyc_GJJH_3680_MONOMER or MetaCyc_GJJH_603_MONOMER

494. MNXR24110_i, EC 1.8.1.4
   H(+) + NADH(2-) + a [pyruvate dehydrogenase E2 protein] N6-lipoyl-L-lysine <=> a [pyruvate dehydrogenase E2 protein] N6-dihydrolipoyl-L-lysine + NAD(+)  (intracellular)
   Genes: MetaCyc_GJJH_3680_MONOMER or MetaCyc_GJJH_604_MONOMER

495. MNXR22917_i, EC 1.8.1.4
   H(+) + NADH(2-) + a [2-oxoglutarate dehydrogenase E2 protein] N6-lipoyl-L-lysine <=> a [2-oxoglutarate dehydrogenase E2 protein] N6-dihydrolipoyl-L-lysine + NAD(+)  (intracellular)
   Genes: MetaCyc_GJJH_604_MONOMER

496. Fe2+:NAD+ oxidoreductase (MNXR7459_i), EC 1.16.1.2, 1.16.1.7
   H(+) + 2 Fe(2+) + NAD(+) <=> NADH(2-) + 2 Fe(3+)  (intracellular)
   Genes: MetaCyc_GJJH_4365_MONOMER

497. MNXR22215_i
   2 Fe(2+) + 2 dioxygen <=> 2 Fe(3+) + 2 superoxide  (intracellular)

498. MNXR62621_i
   H(+) + Fe(2+) + hydrogen peroxide <=> Fe(3+) + H2O + hydroxyl  (intracellular)

499. MNXR62371_i
   H(+) + 8-oxo-GTP <=> GTP + hydroxyl  (intracellular)

500. MNXR62372_i
   H(+) + 8-oxo-dGTP <=> dGTP(3-) + hydroxyl  (intracellular)

501. MNXR24366_i
   H2O + dGTP(3-) + an oxidized flavodoxin <=> a reduced flavodoxin + GTP  (intracellular)

502. RXN-13837
   7-oxoheptanoyl-[acyl-carrier-protein]: + an oxidized flavodoxin + H2O <=> a pimelyl-[acp] + a reduced flavodoxin + H(+)  (intracellular)

503. RXN-13834
   acyl-[acyl-carrier protein] + 2 a reduced flavodoxin + 3 dioxygen <=> a pimelyl-[acp] + an n-alkanal + 2 an oxidized flavodoxin + 3 H2O + H(+)  (intracellular)

504. RXN-13991
   a 7,8-dihydroxy-long-chain acyl-[acp]: + dioxygen + a reduced flavodoxin <=> 7-oxoheptanoyl-[acyl-carrier-protein]: + an n-alkanal + 2 H2O + an oxidized flavodoxin  (intracellular)

505. RXN-13836
   a 7-hydroxy-long-chain acyl-[acp]: + a reduced flavodoxin + dioxygen <=> a 7,8-dihydroxy-long-chain acyl-[acp]: + an oxidized flavodoxin + H2O  (intracellular)

506. RXN-13835
   acyl-[acyl-carrier protein] + a reduced flavodoxin + dioxygen <=> a 7-hydroxy-long-chain acyl-[acp]: + an oxidized flavodoxin + H2O  (intracellular)

507. superoxide:superoxide oxidoreductase (MNXR4893_i), EC 1.15.1.1
   2 H(+) + 2 superoxide <=> hydrogen peroxide + dioxygen  (intracellular)
   Genes: MetaCyc_GJJH_3378_MONOMER or MetaCyc_GJJH_223_MONOMER or MetaCyc_GJJH_2121_MONOMER

508. MNXR61914_i, EC 1.9.3.1
   2 H2O + 4 ferricytochrome c <=> 4 a reduced c-type cytochrome + dioxygen  (intracellular)
   Genes: MetaCyc_GJJH_505_MONOMER or MetaCyc_GJJH_4160_MONOMER or MetaCyc_GJJH_4162_MONOMER or MetaCyc_GJJH_4163_MONOMER or MetaCyc_GJJH_1594_MONOMER or MetaCyc_GJJH_1595_MONOMER or MetaCyc_GJJH_1596_MONOMER or MetaCyc_GJJH_1597_MONOMER

509. MNXR61976_i, EC 1.7.2.-
   H2O + 2 ferricytochrome c + hydroxylamine <=> 5 H(+) + nitrite + 2 a reduced c-type cytochrome  (intracellular)

510. MNXR63084_i
   a reduced c-type cytochrome + an oxidized cytochrome c554 <=> a reduced cytochrome c554 + ferricytochrome c  (intracellular)

511. MNXR61915_i, EC 1.11.1.5
   2 H2O + 2 ferricytochrome c <=> 2 a reduced c-type cytochrome + hydrogen peroxide  (intracellular)
   Genes: MetaCyc_GJJH_4481_MONOMER

512. MNXR61471_i, EC 1.7.2.2
   7 H(+) + nitrite + 6 a reduced c-type cytochrome <=> NH4(+) + 2 H2O + 6 ferricytochrome c  (intracellular)
   Genes: MetaCyc_GJJH_2043_MONOMER

513. MNXR61449_i, EC 1.10.2.2
   2 a reduced c-type cytochrome + L-glutamine residue <=> an ubiquinol + 2 ferricytochrome c  (intracellular)
   Genes: MetaCyc_GJJH_2705_MONOMER or MetaCyc_GJJH_4410_MONOMER or MetaCyc_GJJH_2706_MONOMER or MetaCyc_GJJH_2707_MONOMER

514. MNXR63900_i, EC 1.1.5.3
   L-glutamine residue + sn-glycerol 3-phosphate(2-) <=> an ubiquinol + glycerone phosphate  (intracellular)

515. MNXR62045_i, EC 1.6.5.3
   5 H(+) + NADH(2-) + L-glutamine residue <=> 4 H(+) + an ubiquinol + NAD(+)  (intracellular)
   Genes: MetaCyc_GJJH_3798_MONOMER

516. MNXR63948_i, EC 1.3.5.2, 1.3.99.11
   (S)-dihydroorotate + L-glutamine residue <=> an ubiquinol + orotate  (intracellular)
   Genes: MetaCyc_GJJH_1613_MONOMER

517. MNXR62394_i, EC 1.2.5.1
   H2O + pyruvate + L-glutamine residue <=> CO(2) + an ubiquinol + acetate  (intracellular)
   Genes: MetaCyc_GJJH_3680_MONOMER

518. phenyl acetate acetylhydrolase (MNXR35585_i), EC 3.1.1.2
   H2O + phenyl acetate <=> H(+) + acetate + phenol  (intracellular)
   Genes: MetaCyc_GJJH_3893_MONOMER

519. aryl-sulfate sulfohydrolase (MNXR59230_i), EC 3.1.6.1
   H(+) + phenol + sulfate <=> aryl sulfate + H2O  (intracellular)
   Genes: MetaCyc_GJJH_3780_MONOMER or MetaCyc_GJJH_3782_MONOMER or MetaCyc_GJJH_4640_MONOMER or MetaCyc_GJJH_2729_MONOMER

520. O3-Acetyl-L-serine acetate-lyase (adding hydrogen sulfide) (MNXR15376_i), EC 2.5.1.47
   2 H(+) + acetate + L-selenocysteine zwitterion <=> H(+) + O-acetyl-L-serine zwitterion + hydrogen selenide  (intracellular)
   Genes: MetaCyc_GJJH_2178_MONOMER or MetaCyc_GJJH_2333_MONOMER

521. MNXR62703_i
   H(+) + NADPH + glutathioselenol(1-) <=> NADP(+) + glutathione + hydrogen selenide  (intracellular)

522. MNXR20655_i, EC 1.8.4.-
   2 glutathione + an oxidized glutaredoxin <=> glutathione disulfide(2-) + a reduced glutaredoxin  (intracellular)

523. MNXR24028_i, EC 1.20.4.1
   H2O + arsenite(1-) + an oxidized glutaredoxin <=> a reduced glutaredoxin + arsenate(2-)  (intracellular)
   Genes: MetaCyc_GJJH_862_MONOMER

524. MNXR37677_i, EC 2.4.2.1
   purine ribonucleoside + arsenate(2-) <=> ribose-1-arsenate + purine nucleobase  (intracellular)
   Genes: MetaCyc_GJJH_3289_MONOMER or MetaCyc_GJJH_3297_MONOMER or MetaCyc_GJJH_3441_MONOMER or MetaCyc_GJJH_697_MONOMER

525. RXN-14029
   a purine 2'-deoxyribonucleoside: + phosphate <=> purine nucleobase + 2-deoxy-alpha-D-ribose 1-phosphate(2-)  (intracellular)
   Genes: MetaCyc_GJJH_3289_MONOMER or MetaCyc_GJJH_3297_MONOMER or MetaCyc_GJJH_3441_MONOMER or MetaCyc_GJJH_697_MONOMER

526. MNXR37237_i, EC 2.4.2.1
   purine ribonucleoside + phosphate <=> alpha-D-ribose 1-phosphate(2-) + purine nucleobase  (intracellular)
   Genes: MetaCyc_GJJH_3289_MONOMER or MetaCyc_GJJH_3297_MONOMER or MetaCyc_GJJH_3441_MONOMER or MetaCyc_GJJH_697_MONOMER

527. MNXR62674_i, EC 1.8.4.9
   3 H(+) + selenous acid + AMP + glutathione disulfide(2-) <=> 2 H(+) + adenosine 5'-phosphoselenate + 2 glutathione  (intracellular)

528. MNXR63158_i, EC 2.5.1.18
   glutathione + 4-hydroxynon-2-enal <=> 4-hydroxy-2-nonenal-glutathione conjugate  (intracellular)
   Genes: MetaCyc_GJJH_3197_MONOMER or MetaCyc_GJJH_4052_MONOMER or MetaCyc_GJJH_4108_MONOMER or MetaCyc_GJJH_4381_MONOMER or MetaCyc_GJJH_1796_MONOMER or MetaCyc_GJJH_2088_MONOMER

529. MNXR20437_i, EC 2.5.1.18
   glutathione + RX <=> HX + a glutathione-toxin conjugate  (intracellular)
   Genes: MetaCyc_GJJH_3197_MONOMER or MetaCyc_GJJH_4052_MONOMER or MetaCyc_GJJH_4108_MONOMER or MetaCyc_GJJH_4381_MONOMER or MetaCyc_GJJH_1796_MONOMER or MetaCyc_GJJH_2088_MONOMER

530. MNXR61974_i, EC 2.5.1.18
   H(+) + 2,4-dinitrophenyl-S-glutathione + Cl(-) <=> 1-chloro-2,4-dinitrobenzene + glutathione  (intracellular)
   Genes: MetaCyc_GJJH_3197_MONOMER or MetaCyc_GJJH_4052_MONOMER or MetaCyc_GJJH_4108_MONOMER or MetaCyc_GJJH_4381_MONOMER or MetaCyc_GJJH_1796_MONOMER or MetaCyc_GJJH_2088_MONOMER

531. S-(2-Hydroxyacyl)glutathione hydrolase (MNXR59599_i), EC 3.1.2.6
   H2O + S-(2-hydroxyacyl)glutathione <=> glutathione + 2-hydroxy carboxylate  (intracellular)
   Genes: MetaCyc_GJJH_841_MONOMER

532. MNXR62701_i
   H(+) + NADPH + selenodiglutathione(2-) <=> H(+) + NADP(+) + glutathione + glutathioselenol(1-)  (intracellular)

533. MNXR22990_i, EC 1.3.1.34
   H(+) + NADPH + a trans-2,trans-4-dienoyl-CoA <=> a trans-2-enoyl-CoA + NADP(+)  (intracellular)
   Genes: MetaCyc_GJJH_4608_MONOMER or MetaCyc_GJJH_2157_MONOMER

534. MNXR20332_i, EC 5.3.3.8
   a cis-3-enoyl-CoA <=> a trans-2-enoyl-CoA  (intracellular)
   Genes: MetaCyc_GJJH_3078_MONOMER

535. MNXR22202_i, EC 1.3.1.34
   NADPH + a trans-2,trans-4-dienoyl-CoA <=> NADP(+) + a trans-3-enoyl-CoA  (intracellular)
   Genes: MetaCyc_GJJH_4608_MONOMER or MetaCyc_GJJH_2157_MONOMER

536. MNXR22954_i, EC 1.3.1.34
   H(+) + NADP(+) + a trans-3-enoyl-CoA <=> a 2-trans-4-cis-dienoyl-CoA + NADPH  (intracellular)
   Genes: MetaCyc_GJJH_4608_MONOMER or MetaCyc_GJJH_2157_MONOMER

537. MNXR20300_i, EC 1.3.1.34
   H(+) + trans-Δ2, cis-Δ4-decadienoyl-CoA + NADPH <=> NADP(+) + trans-dec-2-enoyl-CoA  (intracellular)
   Genes: MetaCyc_GJJH_4608_MONOMER or MetaCyc_GJJH_2157_MONOMER

538. NADPH2:quinone oxidoreductase (MNXR35716_i), EC 1.6.5.5
   a quinone + NADPH <=> NADP(+) + semiquinone  (intracellular)
   Genes: MetaCyc_GJJH_578_MONOMER

539. MNXR49847_i, EC 1.6.5.10
   H(+) + an electron-transfer-related quinone + NADPH <=> NADP(+) + an electron-transfer-related quinol  (intracellular)
   Genes: MetaCyc_GJJH_578_MONOMER

540. MNXR49244_i, EC 1.1.5.-
   pyruvate + an electron-transfer-related quinol <=> an electron-transfer-related quinone + (R)-lactate  (intracellular)

541. MNXR49865_i, EC 1.1.5.3
   glycerone phosphate + an electron-transfer-related quinol <=> an electron-transfer-related quinone + sn-glycerol 3-phosphate(2-)  (intracellular)
   Genes: MetaCyc_GJJH_3596_MONOMER or MetaCyc_GJJH_3597_MONOMER or MetaCyc_GJJH_3598_MONOMER or MetaCyc_GJJH_748_MONOMER

542. RXN-13805
   hexadecanedioyl-CoA: C37H60N7O19P3S + sn-glycerol 3-phosphate(2-) <=> CoA + 1-C16:0-DCA-2-LPA: C19H35O9P  (intracellular)
   Genes: MetaCyc_GJJH_150_MONOMER

543. MNXR63856_i
   sn-glycerol 1-phosphate(2-) + a diacylglycerol prolipoprotein <=> a prolipoprotein + sn-glycerol 3-phosphate(2-)  (intracellular)
   Genes: MetaCyc_GJJH_2624_MONOMER

544. MNXR61799_i, EC 3.4.23.36
   a prolipoprotein + H2O <=> a cleaved lipoprotein signal peptide + lipoprotein  (intracellular)
   Genes: MetaCyc_GJJH_2614_MONOMER

545. Glycerophosphodiester glycerophosphohydrolase (MNXR59196_i), EC 3.1.4.46
   H2O + glycerol 1-phosphodiester <=> H(+) + sn-glycerol 3-phosphate(2-) + a primary alcohol  (intracellular)
   Genes: MetaCyc_GJJH_4018_MONOMER or MetaCyc_GJJH_1785_MONOMER

546. phosphate-monoester phosphohydrolase (MNXR56440_i), EC 3.1.3.1, 3.1.3.2
   a primary alcohol + phosphate <=> phosphate monoester (0) + H2O  (intracellular)
   Genes: MetaCyc_GJJH_3792_MONOMER or MetaCyc_GJJH_4453_MONOMER or MetaCyc_GJJH_971_MONOMER or MetaCyc_GJJH_704_MONOMER

547. MNXR61450_i, EC 1.11.1.15
   [protein]-disulfide + H2O + a primary alcohol <=> alkyl hydroperoxide + 2 peptidyl-cysteine  (intracellular)
   Genes: MetaCyc_GJJH_866_MONOMER

548. MNXR63926_i, EC 1.11.1.15
   thioredoxin + alkyl hydroperoxide <=> thioredoxin disulfide + H2O + a primary alcohol  (intracellular)
   Genes: MetaCyc_GJJH_866_MONOMER

549. MNXR61891_i, EC 3.2.1.31
   acceptor beta-D-glucuronoside + H2O <=> a primary alcohol + D-glucuronate  (intracellular)
   Genes: MetaCyc_GJJH_442_MONOMER

550. MNXR62107_i, EC 1.8.1.-
   H2O + NAD(+) + a primary alcohol <=> H(+) + NADH(2-) + alkyl hydroperoxide  (intracellular)
   Genes: MetaCyc_GJJH_4101_MONOMER or MetaCyc_GJJH_4102_MONOMER

551. MNXR61473_i, EC 1.8.1.4
   H(+) + NADH(2-) + a [lipoyl-carrier protein] N6-lipoyl-L-lysine <=> a [lipoyl-carrier protein] N6-dihydrolipoyl-L-lysine + NAD(+)  (intracellular)
   Genes: MetaCyc_GJJH_604_MONOMER

552. MNXR23378_i, EC 1.8.1.4
   H(+) + NADH(2-) + a [glycine-cleavage complex H protein] N6-lipoyl-L-lysine <=> a [glycine-cleavage complex H protein] N6-dihydrolipoyl-L-lysine + NAD(+)  (intracellular)

553. MNXR20390_i, EC 2.1.2.10
   a [glycine-cleavage complex H protein] N6-aminomethyldihydrolipoyl-L-lysine + (6S)-5,6,7,8-tetrahydrofolate <=> a [glycine-cleavage complex H protein] N6-dihydrolipoyl-L-lysine + NH4(+) + (6R)-5,10-methylenetetrahydrofolate  (intracellular)
   Genes: MetaCyc_GJJH_3824_MONOMER

554. R09093 (MNXR18591_i)
   (6R)-5,10-methylenetetrahydrofolate + H2O <=> formaldehyde + (6S)-5,6,7,8-tetrahydrofolate  (intracellular)

555. MNXR24376_i, EC 1.14.11.33
   H(+) + CO(2) + succinate(2-) + formaldehyde + cytosine <=> N3-methylcytosine + 2-oxoglutarate + dioxygen  (intracellular)
   Genes: MetaCyc_GJJH_3542_MONOMER

556. MNXR37535_i
   GDP-2-acetamido-2,6-dideoxy-α-D-xylo-hexos-4-ulose + L-glutamate <=> GDP-4-amino-4,6-dideoxy-α-D-N-acetylglucosamine + 2-oxoglutarate  (intracellular)
   Genes: MetaCyc_GJJH_2919_MONOMER

557. MNXR22009_i
   H(+) + GDP-2,4-diacetamido-2,4,6-trideoxy-α-D-glucopyranose + CoA <=> GDP-4-amino-4,6-dideoxy-α-D-N-acetylglucosamine + acetyl-CoA(4-)  (intracellular)

558. MNXR62627_i, EC 2.3.1.16
   CoA + 3-oxohexanoyl-CoA <=> acetyl-CoA(4-) + butanoyl-CoA  (intracellular)
   Genes: MetaCyc_GJJH_4094_MONOMER or MetaCyc_GJJH_4250_MONOMER or MetaCyc_GJJH_930_MONOMER or MetaCyc_GJJH_3079_MONOMER

559. MNXR22325_i, EC 2.3.1.16
   CoA + 3,22-dioxochol-4-en-24-oyl-CoA <=> acetyl-CoA(4-) + 3-oxo-23,24-bisnorchol-4-en-22-oyl-CoA  (intracellular)
   Genes: MetaCyc_GJJH_4094_MONOMER or MetaCyc_GJJH_4250_MONOMER or MetaCyc_GJJH_930_MONOMER or MetaCyc_GJJH_3079_MONOMER

560. MNXR61995_i, EC 2.3.1.16
   CoA + 3-oxo-fatty acyl-CoA(4-) <=> acetyl-CoA(4-) + a 2,3,4-saturated fatty acyl CoA  (intracellular)
   Genes: MetaCyc_GJJH_4094_MONOMER or MetaCyc_GJJH_4250_MONOMER or MetaCyc_GJJH_930_MONOMER or MetaCyc_GJJH_3079_MONOMER

561. MNXR63113_i, EC 2.3.1.16
   CoA + 3-oxodecanoyl-CoA <=> acetyl-CoA(4-) + octanoyl-CoA(4-)  (intracellular)

562. MNXR21332_i, EC 2.3.1.16
   CoA + 4-hydroxybenzoyl-acetyl-CoA <=> acetyl-CoA(4-) + 4-hydroxybenzoyl-CoA(4-)  (intracellular)
   Genes: MetaCyc_GJJH_4094_MONOMER or MetaCyc_GJJH_4250_MONOMER or MetaCyc_GJJH_930_MONOMER or MetaCyc_GJJH_3079_MONOMER

563. MNXR61978_i, EC 2.3.1.48
   acetyl-CoA(4-) + MNXM94345_i <=> an acetylated histone + CoA  (intracellular)
   Genes: MetaCyc_GJJH_3430_MONOMER or MetaCyc_GJJH_3651_MONOMER or MetaCyc_GJJH_4165_MONOMER or MetaCyc_GJJH_4210_MONOMER or MetaCyc_GJJH_4454_MONOMER or MetaCyc_GJJH_4475_MONOMER or MetaCyc_GJJH_1505_MONOMER or MetaCyc_GJJH_1759_MONOMER

564. MNXR19964_i, EC 3.5.1.98
   N(6)-acetyl-L-lysine zwitterion + a deacetylated histone <=> an acetylated histone  (intracellular)
   Genes: MetaCyc_GJJH_2154_MONOMER

565. MNXR61852_i, EC 6.4.1.2
   H(+) + ADP + phosphate + malonyl-CoA <=> acetyl-CoA(4-) + ATP + bicarbonate  (intracellular)
   Genes: MetaCyc_GJJH_206_MONOMER or MetaCyc_GJJH_4676_MONOMER or MetaCyc_GJJH_834_MONOMER or MetaCyc_GJJH_947_MONOMER

566. MNXR62030_i, EC 6.4.1.4
   H(+) + ADP + phosphate + 3-methylglutaconyl-CoA <=> ATP + bicarbonate + 3-methylcrotonyl-CoA  (intracellular)
   Genes: MetaCyc_GJJH_4097_MONOMER

567. R07641 (MNXR1067_i), EC 6.3.4.16, 6.3.5.5
   2 H(+) + carbamoyl phosphate(2-) + 2 ADP + phosphate <=> NH4(+) + 2 ATP + bicarbonate  (intracellular)
   Genes: MetaCyc_GJJH_803_MONOMER or MetaCyc_GJJH_2676_MONOMER or MetaCyc_GJJH_2677_MONOMER

568. MNXR6776_i, EC 4.1.1.31
   oxaloacetate + phosphate <=> bicarbonate + phosphoenolpyruvate  (intracellular)
   Genes: MetaCyc_GJJH_342_MONOMER

569. MNXR20175_i, EC 6.3.4.14
   H(+) + a carboxylated-biotinylated [BCCP dimer] + ADP + phosphate <=> ATP + bicarbonate + a biotinylated [BCCP dimer]  (intracellular)
   Genes: MetaCyc_GJJH_205_MONOMER

570. MNXR63875_i, EC 6.4.1.2
   a biotinylated [BCCP dimer] + malonyl-CoA <=> a carboxylated-biotinylated [BCCP dimer] + acetyl-CoA(4-)  (intracellular)
   Genes: MetaCyc_GJJH_4676_MONOMER or MetaCyc_GJJH_834_MONOMER or MetaCyc_GJJH_947_MONOMER

571. MNXR22006_i
   H(+) + GDP-N-acetyl-D-glucosamine + CoA <=> GDP-D-glucosamine + acetyl-CoA(4-)  (intracellular)
   Genes: MetaCyc_GJJH_14_MONOMER

572. MNXR22005_i
   H(+) + GTP + alpha-D-glucosamine 1-phosphate(1-) <=> diphosphate(3-) + GDP-D-glucosamine  (intracellular)
   Genes: MetaCyc_GJJH_2913_MONOMER

573. diphosphate phosphohydrolase (MNXR4373_i), EC 3.6.1.1
   H(+) + 2 phosphate <=> diphosphate(3-) + H2O  (intracellular)
   Genes: MetaCyc_GJJH_3813_MONOMER or MetaCyc_GJJH_1909_MONOMER or MetaCyc_GJJH_2816_MONOMER

574. MNXR63196_i, EC 6.3.4.19
   2 H(+) + diphosphate(3-) + AMP + a [tRNAIle2]-2-lysidine34 <=> a [tRNAIle2]-cytidine34 + ATP + L-lysinium(1+)  (intracellular)
   Genes: MetaCyc_GJJH_835_MONOMER

575. MNXR64146_i, EC 6.2.1.-
   diphosphate(3-) + AMP + a (R)-2-hydroxy straight chain 2,3,4-saturated fatty acyl CoA <=> CoA + ATP + a (R)-2-hydroxy straight chain 2,3,4-saturated fatty acid  (intracellular)